F. saccharivorans H1 (complicatedZ/CGP): Terpenoid backbone biosynthesis
Organism: an organism or community that the file does not name
7 reactions and 7 genes.
The model file names no subsystems; reactions are grouped by the subsystem or pathway that their identifiers have in BiGG, VMH, KEGG or MetaCyc, so a group may be only a fragment of its pathway.

1. 1-Deoxy-D-xylulose-5-phosphate isomeroreductase, EC 1.1.1.267
   NADP + 2-C-methyl-D-erythritol4-phosphate ⇌ NADPH + H+ + 1-deoxy-D-xylulose5-phosphate  (cytosol)
   Genes: NOIBFMEG_00514

2. Isopentenyl-diphosphate delta3-delta2-isomerase, EC 5.3.3.2
   Isopentenyldiphosphate ⇌ DMAPP  (cytosol)
   Genes: NOIBFMEG_01538

3. CTP: 2-C-Methyl-D-erythritol 4-phosphate cytidylyltransferase, EC 2.7.7.60
   CTP + 2-C-methyl-D-erythritol4-phosphate → PPi + 4--cytidine5-diphospho-2-C-methyl-D-erythritol  (cytosol)
   Genes: NOIBFMEG_03330

4. ATP:4-(Cytidine 5'-diphospho)-2-C-methyl-D-erythritol 2-phosphotransferase, EC 2.7.1.148
   ATP + 4--cytidine5-diphospho-2-C-methyl-D-erythritol → ADP + H+ + 2-phospho-4--cytidine5-diphospho-2-C-methyl-D-erythritol  (cytosol)
   Genes: NOIBFMEG_02851

5. 2-Phospho-4-(cytidine 5'-diphospho)-2-C-methyl-D-erythritol CMP-lyase (cyclizing), EC 4.6.1.12
   2-phospho-4--cytidine5-diphospho-2-C-methyl-D-erythritol ⇌ CMP + 2-C-methyl-D-erythritol2-4-cyclodiphosphate  (cytosol)
   Genes: NOIBFMEG_02747

6. Geranyl-diphosphate:isopentenyl-diphosphate geranyltrans-transferase, EC 2.5.1.10
   Isopentenyldiphosphate + Geranyldiphosphate → PPi + H+ + Farnesyldiphosphate  (cytosol)
   Genes: NOIBFMEG_01846

7. (2E,6E)-farnesyl-diphosphate:isopentenyl-diphosphate farnesyltranstransferase (adding 4 isopentenyl units), EC 2.5.1.30
   4 Isopentenyldiphosphate + Farnesyldiphosphate → 4 PPi + 4 H+ + all-trans-Heptaprenyl diphosphate  (cytosol)
   Genes: NOIBFMEG_01213